AGORA2 Helicobacter pylori NQ4099: Valine, leucine, and isoleucine metabolism
Organism: Helicobacter pylori NQ4099
15 reactions and 8 genes.
Reactions are grouped by the subsystem they have in other AGORA2 strains.

- (S)-2-Aceto-2-hydroxybutanoate ⇌ (R)-3-Hydroxy-3-methyl-2-oxopentanoate in the cytoplasm. (S)-2-Aceto-2-hydroxybutanoate isomerase (EC 1.1.1.86, 5.4.99.3), encoded by AYS69_RS02450 or WP_001207798.1 or WP_001207798.1 or AYS69_RS02450.
- (R)-2,3-Dihydroxy-3-methylpentanoate + Nicotinamide adenine dinucleotide phosphate ⇌ (R)-3-Hydroxy-3-methyl-2-oxopentanoate + proton + Nicotinamide adenine dinucleotide phosphate - reduced in the cytoplasm. (R)-2,3-Dihydroxy-3-methylpentanoate:NADP+ oxidoreductase (EC 1.1.1.86), encoded by WP_001207798.1 or AYS69_RS02450 or AYS69_RS02450 or WP_001207798.1.
- proton + 2 Pyruvate → (S)-2-Acetolactate + Carbon dioxide in the cytoplasm. acetolactate synthase (EC 2.2.1.6), encoded by WP_001232634.1.
- (S)-2-Acetolactate ⇌ 2-Oxo-3-hydroxyisovalerate in the cytoplasm. (S)-2-Acetolactate isomerase (EC 5.4.99.3, 1.1.1.86), encoded by 992026.3.516.peg.
- (R)-2,3-Dihydroxy-3-methylbutanoate + Nicotinamide adenine dinucleotide phosphate ⇌ 2-Oxo-3-hydroxyisovalerate + proton + Nicotinamide adenine dinucleotide phosphate - reduced in the cytoplasm. ketol-acid reductoisomerase (2,3-dihydroxy-3-methylbutanoate) (EC 1.1.1.86), encoded by 992026.3.516.peg.
- (R)-2,3-Dihydroxy-3-methylbutanoate + Nicotinamide adenine dinucleotide phosphate ⇌ (S)-2-Acetolactate + proton + Nicotinamide adenine dinucleotide phosphate - reduced in the cytoplasm. ketol-acid reductoisomerase (2,3-dihydroxy-3-methylbutanoate) (EC 1.1.1.86), encoded by 992026.3.516.peg.
- proton + Pyruvate + Thiamine diphosphate → Carbon dioxide + Hydroxy ethyl Thiamin diphosphate in the cytoplasm. pyruvatethiamin diphosphate acetaldehydetransferase (EC 2.2.1.6), encoded by WP_001232634.1.
- 2-Oxoglutarate + L-isoleucine ⇌ 3-methyl-2-oxopentanoate + L-glutamate in the cytoplasm. Isoleucine Transaminase (EC 2.6.1.42), encoded by 992026.3.1542_18.peg.
- 3-methyl-2-oxopentanoate + Coenzyme A + Nicotinamide adenine dinucleotide → 2-methylbutanoyl-CoA(4-) + Carbon dioxide + Nicotinamide adenine dinucleotide - reduced in the cytoplasm. 2-oxoisovalerate dehydrogenase (acylating; 3-methyl-2-oxopentanoate) (EC 1.2.1.25), no gene assigned.
- 2-Oxoglutarate + L-leucine ⇌ 4-methyl-2-oxopentanoate + L-glutamate in the cytoplasm. Leucine Transaminase (EC 2.6.1.42, 2.6.1.6, 2.6.1.67), encoded by 992026.3.1542_18.peg.
- 4-methyl-2-oxopentanoate + Coenzyme A + Nicotinamide adenine dinucleotide ⇌ Carbon dioxide + Isovaleryl-CoA + Nicotinamide adenine dinucleotide - reduced in the cytoplasm. 2-oxoisovalerate dehydrogenase (acylating; 4-methyl-2-oxopentaoate) (EC 1.2.1.25), no gene assigned.
- 2-Oxoglutarate + L-valine ⇌ 3-methyl-2-oxobutanoate + L-glutamate in the cytoplasm. Valine Transaminase (EC 2.6.1.42, 2.6.1.6), encoded by 992026.3.1542_18.peg.
- (S)-2-Aceto-2-hydroxybutanoate + proton + Nicotinamide adenine dinucleotide phosphate - reduced ⇌ (R)-2,3-Dihydroxy-3-methylpentanoate + Nicotinamide adenine dinucleotide phosphate in the cytoplasm. ketol-acid reductoisomerase (2-Acetolactate) (EC 1.1.1.86), encoded by 992026.3.516.peg.
- 2-methylacetoacetyl-CoA(4-) + Coenzyme A → Acetyl-CoA + Propanoyl-CoA in the cytoplasm. 2-Methylacetyl-CoA thiolase (EC 2.3.1.16), encoded by AYS69_RS04405.
- Acetoacetate + Succinyl-CoA ⇌ Acetoacetyl-CoA + Succinate in the cytoplasm. 3-oxoacid CoA-transferase (Succinyl-CoA: acetoacetate) (EC 2.8.3.5), encoded by AYS69_RS04415 or AYS69_RS04410.

Genes: WP_001207798.1, AYS69_RS02450, WP_001232634.1, 992026.3.516.peg, 992026.3.1542_18.peg, AYS69_RS04405, AYS69_RS04415, AYS69_RS04410